Glycerophospholipid metabolism in Lactiplantibacillus plantarum
Subsystem of Lactobacillus plantarum strain LZ95 (Tjmoutinho/Lactobacillus), a genome-scale metabolic model of Lactiplantibacillus plantarum. It holds 10 reactions and 11 genes.
The model file names no subsystems; reactions are grouped by the subsystem or pathway that their identifiers have in BiGG, VMH, KEGG or MetaCyc, so a group may be only a fragment of its pathway.

1. sn-Glycero-3-phosphocholine glycerophosphohydrolase (rxn00758_c), EC 3.1.4.2, 3.1.4.46
   H2O + Glycerophosphocholine -> H+ + Glycerol-3-phosphate + Choline  (cytosol)
   Genes: 1590_._175_._peg_._1102 or 1590_._175_._peg_._2029 or 1590_._175_._peg_._2211

2. sn-Glycerol-3-phosphate:oxygen 2-oxidoreductase (rxn00614_c), EC 1.1.3.21
   O2 + Glycerol-3-phosphate -> H2O2 + Glycerone-phosphate  (cytosol)
   Genes: 1590_._175_._peg_._329

3. sn-Glycerol-3-phosphate:NADP+ 2-oxidoreductase (rxn00612_c), EC 1.1.1.94
   NADP + Glycerol-3-phosphate <-> NADPH + H+ + Glycerone-phosphate  (cytosol)
   Genes: 1590_._175_._peg_._2733 or 1590_._175_._peg_._2733

4. sn-Glycerol-3-phosphate:NAD+ 2-oxidoreductase (rxn00611_c), EC 1.1.1.8, 1.1.1.94
   NAD + Glycerol-3-phosphate <-> NADH + H+ + Glycerone-phosphate  (cytosol)
   Genes: 1590_._175_._peg_._2733 or 1590_._175_._peg_._2733

5. Acyl-CoA:glycerone-phosphate O-acyltransferase (rxn05919_c), EC 2.3.1.42
   Glycerone-phosphate + Acyl-CoA <-> CoA + Acylglycerone phosphate  (cytosol)
   Genes: 1590_._175_._peg_._1136

6. sn-Glycero-3-phosphoethanolamine glycerophosphohydrolase (rxn01073_c), EC 3.1.4.2, 3.1.4.46
   H2O + Glycerophosphoethanolamine <-> H+ + Glycerol-3-phosphate + Aminoethanol  (cytosol)
   Genes: 1590_._175_._peg_._1102 or 1590_._175_._peg_._2029 or 1590_._175_._peg_._2211

7. CTP:sn-glycerol-3-phosphate cytidylyltransferase (rxn00621_c), EC 2.7.7.39
   CTP + Glycerol-3-phosphate <-> PPi + CDPglycerol  (cytosol)
   Genes: 1590_._175_._peg_._2273 or 1590_._175_._peg_._2336

8. ethanolamine ammonia-lyase (acetaldehyde-forming) (rxn00539_c), EC 4.3.1.7
   Aminoethanol <-> NH3 + Acetaldehyde  (cytosol)
   Genes: 1590_._175_._peg_._510

9. ATP:choline phosphotransferase (rxn00751_c), EC 2.7.1.32
   ATP + Choline <-> ADP + H+ + Phosphocholine  (cytosol)
   Genes: 1590_._175_._peg_._1884

10. CTP:ethanolamine-phosphate cytidylyltransferase (rxn01479_c), EC 2.7.7.14
   CTP + Phosphoethanolamine <-> PPi + CDPethanolamine  (cytosol)
   Genes: 1590_._175_._peg_._2070